A KEGG organism pathway
Organism: Ovis canadensis (bighorn sheep) (Eukaryotes > Animals > Mammals > Artiodactyla)
Derived from the reference map by orthology, which does not show that the pathway is active here.
Only part of this genome's gene assignments is listed here.

Reaction sequence 1
1. UDP-N-acetyl-alpha-D-glucosamine => N-Acetyl-D-mannosamine. UDP-N-acetyl-alpha-D-glucosamine + H2O <=> N-Acetyl-D-mannosamine + UDP (R00414, EC 3.2.1.183). Catalysed by bifunctional UDP-N-acetylglucosamine 2-epimerase / N-acetylmannosamine kinase: GNE (138432634).
2. N-Acetyl-D-mannosamine => N-Acetyl-D-mannosamine 6-phosphate. ATP + N-Acetyl-D-mannosamine <=> ADP + N-Acetyl-D-mannosamine 6-phosphate (R02705, EC 2.7.1.60). Catalysed by bifunctional UDP-N-acetylglucosamine 2-epimerase / N-acetylmannosamine kinase: GNE.
3. N-Acetyl-D-mannosamine 6-phosphate => N-Acetylneuraminate 9-phosphate. N-Acetylneuraminate 9-phosphate + Orthophosphate <=> N-Acetyl-D-mannosamine 6-phosphate + Phosphoenolpyruvate + H2O (R04435, EC 2.5.1.56, 2.5.1.57). Catalysed by sialic acid synthase: NANS (138432629).
4. N-Acetylneuraminate 9-phosphate => N-Acetylneuraminate. N-Acetylneuraminate 9-phosphate + H2O <=> N-Acetylneuraminate + Orthophosphate (R01805, EC 3.1.3.29). Catalysed by N-acylneuraminate-9-phosphatase: 138437351.
5. N-Acetylneuraminate <=> CMP-N-acetylneuraminate. CTP + N-Acetylneuraminate <=> Diphosphate + CMP-N-acetylneuraminate (R01117, EC 2.7.7.43). Catalysed by N-acylneuraminate/3-deoxy-D-glycero-D-galacto-nononate cytidylyltransferase: CMAS (138437734).
6. CMP-N-acetylneuraminate <=> CMP-N-glycoloylneuraminate. CMP-N-acetylneuraminate + 2 Ferrocytochrome b5 + Oxygen + 2 H+ <=> CMP-N-glycoloylneuraminate + 2 Ferricytochrome b5 + H2O (R01115, EC 1.14.18.2). Catalysed by CMP-N-acetylneuraminate monooxygenase: 138425582.

Reaction sequence 2 (genes listed for only part of it)
1. alpha-D-Glucose => alpha-D-Glucose 6-phosphate. ATP + alpha-D-Glucose <=> ADP + alpha-D-Glucose 6-phosphate (R01786, EC 2.7.1.1, 2.7.1.2). Catalysed by hexokinase: HKDC1 (138430098), HK1 (138430099), HK2 (138435645), HK3 (138441170); glucokinase: GCK (138439417).
2. alpha-D-Glucose 6-phosphate => D-Glucose 1-phosphate. D-Glucose 1-phosphate <=> alpha-D-Glucose 6-phosphate (R00959, EC 5.4.2.2). Catalysed by phosphoglucomutase: PGM1 (138442298).
3. D-Glucose 1-phosphate => UDP-glucose. Reaction R00289.

Reaction sequence 3
1. GDP-mannose => GDP-4-dehydro-6-deoxy-D-mannose. GDP-mannose <=> GDP-4-dehydro-6-deoxy-D-mannose + H2O (R00888, EC 4.2.1.47). Catalysed by GDPmannose 4,6-dehydratase: GMDS (138425726).
2. GDP-4-dehydro-6-deoxy-D-mannose => GDP-L-fucose. GDP-L-fucose + NADP+ <=> GDP-4-dehydro-6-deoxy-D-mannose + NADPH + H+ (R05692, EC 1.1.1.271). Catalysed by GDP-L-fucose synthase: GFUS (138445654).

Reaction sequence 4 (genes listed for only part of it)
1. D-Mannose => D-Mannose 6-phosphate. ATP + D-Mannose <=> ADP + D-Mannose 6-phosphate (R01326, EC 2.7.1.1). Catalysed by hexokinase: HKDC1, HK1, HK2, HK3.
2. D-Mannose 6-phosphate <=> D-Mannose 1-phosphate (R01818, EC 5.4.2.8). Catalysed by phosphomannomutase: PMM2 (138428936), PMM1 (138436128).
3. D-Mannose 1-phosphate => GDP-mannose. Reaction R00885.

Reaction sequence 5 (genes listed for only part of it)
1. D-Fructose 6-phosphate => D-Glucosamine 6-phosphate. L-Glutamine + D-Fructose 6-phosphate <=> L-Glutamate + D-Glucosamine 6-phosphate (R00768, EC 2.6.1.16). Catalysed by glutamine---fructose-6-phosphate transaminase (isomerizing): GFPT1 (138436788), GFPT2 (138440070).
2. D-Glucosamine 6-phosphate => N-Acetyl-D-glucosamine 6-phosphate. Acetyl-CoA + D-Glucosamine 6-phosphate <=> CoA + N-Acetyl-D-glucosamine 6-phosphate (R02058, EC 2.3.1.4). Catalysed by glucosamine-phosphate N-acetyltransferase: GNPNAT1 (138443306).
3. N-Acetyl-D-glucosamine 6-phosphate => N-Acetyl-alpha-D-glucosamine 1-phosphate. Reaction R08193.
4. N-Acetyl-alpha-D-glucosamine 1-phosphate => UDP-N-acetyl-alpha-D-glucosamine. UTP + N-Acetyl-alpha-D-glucosamine 1-phosphate <=> Diphosphate + UDP-N-acetyl-alpha-D-glucosamine (R00416, EC 2.7.7.23). Catalysed by UDP-N-acetylglucosamine/UDP-N-acetylgalactosamine diphosphorylase: UAP1 (138417356).

Further reactions
dTDP-glucose => dTDP-4-oxo-6-deoxy-D-glucose. dTDP-glucose <=> dTDP-4-oxo-6-deoxy-D-glucose + H2O (R06513, EC 4.2.1.46). Catalysed by dTDP-glucose 4,6-dehydratase: TGDS (138446660).
N-Acetyl-alpha-D-galactosamine 1-phosphate => UDP-N-acetyl-D-galactosamine. UTP + N-Acetyl-alpha-D-galactosamine 1-phosphate <=> Diphosphate + UDP-N-acetyl-D-galactosamine (R10183, EC 2.7.7.83). Catalysed by UDP-N-acetylglucosamine/UDP-N-acetylgalactosamine diphosphorylase: UAP1.
D-Mannose 6-phosphate => 3-Deoxy-D-glycero-D-galacto-non-2-ulopyranosonate 9-phosphate. Phosphoenolpyruvate + D-Mannose 6-phosphate + H2O <=> 3-Deoxy-D-glycero-D-galacto-non-2-ulopyranosonate 9-phosphate + Orthophosphate (R11439, EC 2.5.1.132). Catalysed by sialic acid synthase: NANS.
3-Deoxy-D-glycero-D-galacto-non-2-ulopyranosonate => CMP-3-deoxy-D-glycero-D-galacto-non-2-ulopyranosonate. CTP + 3-Deoxy-D-glycero-D-galacto-non-2-ulopyranosonate <=> Diphosphate + CMP-3-deoxy-D-glycero-D-galacto-non-2-ulopyranosonate (R11441, EC 2.7.7.92). Catalysed by N-acylneuraminate/3-deoxy-D-glycero-D-galacto-nononate cytidylyltransferase: CMAS.
UDP-glucose => UDP-glucuronate. UDP-glucose + H2O + 2 NAD+ <=> UDP-glucuronate + 2 NADH + 2 H+ (R00286, EC 1.1.1.22). Catalysed by UDPglucose 6-dehydrogenase: UGDH (138442482).
alpha-D-Galactose => alpha-D-Galactose 1-phosphate. ATP + alpha-D-Galactose <=> ADP + alpha-D-Galactose 1-phosphate (R01092, EC 2.7.1.6). Catalysed by galactokinase: GALK1 (138414533).
UDP-glucose <=> UDP-alpha-D-galactose (R00291, EC 5.1.3.2). Catalysed by UDP-glucose 4-epimerase: GALE (138434377).
L-Fucose 1-phosphate => GDP-L-fucose. GTP + L-Fucose 1-phosphate <=> Diphosphate + GDP-L-fucose (R01951, EC 2.7.7.30). Catalysed by fucose-1-phosphate guanylyltransferase: FPGT (138442739).
D-Fructose => D-Fructose 6-phosphate. ATP + D-Fructose <=> ADP + D-Fructose 6-phosphate (R00760, EC 2.7.1.1). Catalysed by hexokinase: HKDC1, HK1, HK2, HK3.
D-Glucosamine => D-Glucosamine 6-phosphate. ATP + D-Glucosamine <=> ADP + D-Glucosamine 6-phosphate (R01961, EC 2.7.1.1). Catalysed by hexokinase: HKDC1, HK1, HK2, HK3.
N-Acetyl-D-galactosamine => N-Acetyl-alpha-D-galactosamine 1-phosphate. N-Acetyl-D-galactosamine + ATP <=> N-Acetyl-alpha-D-galactosamine 1-phosphate + ADP (R08967, EC 2.7.1.157). Catalysed by N-acetylgalactosamine kinase: GALK2 (138443700).

Name of this pathway: Biosynthesis of nucleotide sugars - Ovis canadensis (bighorn sheep)
KEGG pathway ocan01250
Class: Pathway map

Modules complete in this genome
UDP-Glc biosynthesis, Glc => UDP-Glc (M00549)
UDP-Gal biosynthesis, Gal => UDP-Gal (M00554)
CMP-Neu5Ac/Neu5Gc biosynthesis, animals, UDP-GlcNAc => CMP-Neu5Ac => CMP-Neu5Gc (M00955)
GDP-L-Fuc biosynthesis, GDP-Man => GDP-L-Fuc (M01016)
UDP-GlcNAc biosynthesis, GlcNAc => UDP-GlcNAc (M01003)
GDP-Man biosynthesis, Man => GDP-Man (M01015)
GDP-Man biosynthesis, Fru-6P => GDP-Man (M01000)
